Glutathione metabolism in Aggregatibacter aphrophilus NJ8700
Subsystem of Aggregatibacter aphrophilus NJ8700 (cgj-tang/MAMBO_MCMC_run), a genome-scale metabolic model of Aggregatibacter aphrophilus NJ8700. It holds 4 reactions and 2 genes.
The model file names no subsystems; reactions are grouped by the subsystem or pathway that their identifiers have in BiGG, VMH, KEGG or MetaCyc, so a group may be only a fragment of its pathway.

1. (5-Glutamyl)-peptide:amino-acid 5-glutamyltransferase, EC 2.3.2.2
   L-3-Cyanoalanine + L-glutamate(1-) <-> gamma-Glutamyl-beta-cyanoalanine + H2O  (cytosol)
   Genes: g.2675.peg.1855 [g24]

2. (5-Glutamyl)-peptide:amino-acid 5-glutamyltransferase, EC 2.3.2.2
   L-3-Cyanoalanine + L-glutamate(1-) + H+ -> gamma-Glutamyl-3-aminopropiononitrile + CO2 + H2O  (cytosol)
   Genes: g.2675.peg.1855 [g24]

3. Gamma-glutamyltransferase, EC 2.3.2.2
   L-cysteinylglycine + L-glutamate(1-) -> Reduced glutathione + H2O  (cytosol)
   Genes: g.2675.peg.1855 [g24]

4. glutathione disulfide reductase, EC 1.8.1.7
   2 Reduced glutathione + NADP+ <-> Oxidized glutathione + H+ + NADPH  (cytosol)
   Genes: g.2675.peg.1282 [g327]